One subsystem of Gut microbiome atlas model msp_1476, a genome-scale metabolic model of Haemophilus pittmaniae (metagenomic species pangenome msp_1476): 15 reactions.
The model file names no subsystems; reactions are grouped by the subsystem or pathway that their identifiers have in BiGG, VMH, KEGG or MetaCyc, so a group may be only a fragment of its pathway.

1. ATP:oxaloacetate carboxy-lyase (transphosphorylating), EC 4.1.1.49
   ATP + Oxaloacetate + H+ -> ADP + CO2 + Phosphoenolpyruvate  (cytosol)

2. ATP:pyruvate O2-phosphotransferase, EC 2.7.1.40
   ADP + Phosphoenolpyruvate -> ATP + Pyruvate  (cytosol)

3. pyruvate:thiamin diphosphate acetaldehydetransferase, EC 1.2.4.1, 2.2.1.6, 4.1.1.1
   Pyruvate + TPP + H+ -> CO2 + 2-Hydroxyethyl-ThPP  (cytosol)

4. 2-(alpha-Hydroxyethyl)thiamine diphosphate:lipoamide, EC 1.2.4.1
   Lipoamide + 2-Hydroxyethyl-ThPP -> TPP + S-Acetyldihydrolipoamide  (cytosol)

5. Ethanol:NAD+ oxidoreductase, EC 1.1.1.1, 1.1.1.71
   NAD + Ethanol <-> NADH + H+ + Acetaldehyde  (cytosol)

6. D-Glyceraldehyde-3-phosphate ketol-isomerase, EC 5.3.1.1
   Glyceraldehyde3-phosphate <-> Glycerone-phosphate  (cytosol)

7. D-Glyceraldehyde-3-phosphate:NAD+ oxidoreductase(phosphorylating), EC 1.2.1.12, 1.2.1.13, 1.2.1.59
   NAD + Phosphate + Glyceraldehyde3-phosphate <-> NADH + 1,3-Bisphospho-D-glycerate  (cytosol)

8. ATP:3-phospho-D-glycerate 1-phosphotransferase, EC 2.7.2.3
   ADP + 1,3-Bisphospho-D-glycerate -> ATP + H+ + 3-Phosphoglycerate  (cytosol)

9. 2-Phospho-D-glycerate 2,3-phosphomutase, EC 5.4.2.1, 5.4.2.4
   2-Phospho-D-glycerate <-> 3-Phosphoglycerate  (cytosol)

10. alpha-D-Glucose 1-epimerase, EC 5.1.3.3
   D-Glucose <-> beta-D-Glucose  (cytosol)

11. Protein-N(pai)-phosphohistidine:sugar N(pai)-phosphotransferase, EC 2.7.1.69
   D-Glucose + H+ + Protein N-pros-phosphohistidine -> D-glucose-6-phosphate + Protein histidine  (cytosol)

12. alpha-D-Glucose 6-phosphate ketol-isomerase, EC 5.1.3.15, 5.3.1.9
   D-glucose-6-phosphate <-> beta-D-Glucose 6-phosphate  (cytosol)

13. beta-D-Glucose 6-phosphate ketol-isomerase, EC 5.3.1.9
   beta-D-Glucose 6-phosphate <-> D-fructose-6-phosphate  (cytosol)

14. Protein-N(pai)-phosphohistidine:sugar N(pai)-phosphotransferase, EC 2.7.1.69
   H+ + Salicin + Protein N-pros-phosphohistidine -> Salicin-6P + Protein histidine  (cytosol)

15. Protein-N(pai)-phosphohistidine:sugar N(pai)-phosphotransferase, EC 2.7.1.69
   H+ + Ursin + Protein N-pros-phosphohistidine -> Arbutin-6P + Protein histidine  (cytosol)

Subsystem: Glycolysis / Gluconeogenesis